Transport in Saccharomyces cerevisiae S288C (part 34 of 37)
Subsystem of ecYeast9-isozyme (HanhanXioyoge/ECOMAP), a genome-scale metabolic model of Saccharomyces cerevisiae S288C. It holds 5314 reactions and 664 genes.
The model file names no subsystems; reactions are grouped by the subsystem or pathway that their identifiers have in BiGG, VMH, KEGG or MetaCyc, so a group may be only a fragment of its pathway.

- S-sulfanyl-[L-cysteine desulfurase] [mitochondrion] + [disordered-form [Fe-S] cluster scaffold protein] [mitochondrion] + 0.38234 prot_pool [cytoplasm] => S-sulfanyl-[cysteine desulfurase]-[disordered-form scaffold protein] complex [mitochondrion]. Iron sulfur cluster assembly protein 2, mitochondrial (Iron sulfur cluster scaffold protein 2), encoded by ISU2.
- S-sulfanyl-[L-cysteine desulfurase] [mitochondrion] + [disordered-form [Fe-S] cluster scaffold protein] [mitochondrion] + 0.404133 prot_pool [cytoplasm] => S-sulfanyl-[cysteine desulfurase]-[disordered-form scaffold protein] complex [mitochondrion]. Iron sulfur cluster assembly protein 2, mitochondrial (Iron sulfur cluster scaffold protein 2), encoded by ISU1.
- 3'-AMP [extracellular] <=> 3'-AMP [cytoplasm]. 3AMP transport via diffusion (extracellular to periplasm), no gene assigned.
- methanol [cytoplasm] => methanol [extracellular]. Methanol diffusion, no gene assigned.
- D-tagatose [extracellular] <=> D-tagatose [cytoplasm]. D-tagatose uptake via diffusion, encoded by HXT15 or HXT7 or HXT6 or HXT3 or HXT13 or HXT10 or HXT4 or HXT1 or HXT5 or HXT8 or HXT9 or HXT16 or HXT2 or HXT17 or HXT11.
- H2O [extracellular] + alpha-maltotriose [extracellular] + 0.136568 prot_pool [cytoplasm] => D-glucose [extracellular] + maltose [extracellular]. Maltodextrin glucosidase (maltotriose) (EC 3.2.1.20), encoded by MAL32.
- H+ [extracellular] + maltose [extracellular] + 1.54162 prot_pool [cytoplasm] => H+ [cytoplasm] + maltose [cytoplasm]. maltose transport, encoded by MAL31.
- H+ [extracellular] + maltose [extracellular] + 1.53995 prot_pool [cytoplasm] => H+ [cytoplasm] + maltose [cytoplasm]. maltose transport, encoded by MPH2.
- H+ [extracellular] + maltose [extracellular] + 1.53523 prot_pool [cytoplasm] => H+ [cytoplasm] + maltose [cytoplasm]. maltose transport, encoded by MAL11.
- H+ [extracellular] + maltose [extracellular] + 1.5189 prot_pool [cytoplasm] => H+ [cytoplasm] + maltose [cytoplasm]. maltose transport, encoded by MPH3.
- H2O [extracellular] + alpha-maltotriose [extracellular] + 0.136472 prot_pool [cytoplasm] => D-glucose [extracellular] + maltose [extracellular]. Maltodextrin glucosidase (maltotriose) (EC 3.2.1.20), encoded by MAL12.
- 2',3'-cyclic [extracellular] <=> 2',3'-cyclic [cytoplasm]. 23cGMP transport via diffusion (extracellular to periplasm), no gene assigned.
- D-glucose 1-phosphate [extracellular] <=> D-glucose 1-phosphate [cytoplasm]. D-glucose 1-phosphate transport via diffusion, no gene assigned.
- carbamoyl phosphate [extracellular] <=> carbamoyl phosphate [cytoplasm]. carbamoyl phosphate nuclear transport via diffusion, no gene assigned.
- 2 H+ [extracellular] + diphosphate [extracellular] => diphosphate [cytoplasm] + 2 H+ [cytoplasm]. Pyrophosphate transport in via proton symport, no gene assigned.
- diphosphate [cytoplasm] + 2 H+ [cytoplasm] => 2 H+ [extracellular] + diphosphate [extracellular]. Pyrophosphate transport in via proton symport (reversible), no gene assigned.
- H+ [extracellular] + AMP [extracellular] => AMP [cytoplasm] + H+ [cytoplasm]. AMP transport in/out via proton symport, no gene assigned.
- AMP [cytoplasm] + H+ [cytoplasm] => H+ [extracellular] + AMP [extracellular]. AMP transport in/out via proton symport (reversible), no gene assigned.
- 2',3'-cyclic [extracellular] <=> 2',3'-cyclic [cytoplasm]. 23cAMP transport via diffusion (extracellular to periplasm), no gene assigned.
- H+ [extracellular] + CMP [extracellular] => CMP [cytoplasm] + H+ [cytoplasm]. CMP transport in/out via proton symport, no gene assigned.
- CMP [cytoplasm] + H+ [cytoplasm] => H+ [extracellular] + CMP [extracellular]. CMP transport in/out via proton symport (reversible), no gene assigned.
- D-Glucosamine [extracellular] <=> D-Glucosamine [cytoplasm]. D-glucosamine transport via diffusion (extracellular to periplasm), no gene assigned.
- glycerone [extracellular] <=> glycerone [cytoplasm]. Dihydroxyacetone transport via facilitated diffusion, no gene assigned.
- L-Methionine S-oxide [extracellular] <=> L-Methionine S-oxide [cytoplasm]. L-methionine S-oxide transport via diffusion (extracellular), no gene assigned.
- acetoacetate [extracellular] <=> acetoacetate [cytoplasm]. Acetoacetate transport via diffusion, encoded by AQR1.
- phosphate [cytoplasm] => phosphate [Golgi]. phosphate transport, no gene assigned.
- phosphate [Golgi] => phosphate [cytoplasm]. phosphate transport (reversible), no gene assigned.
- ATP [cytoplasm] + H2O [cytoplasm] + propionyl-CoA [cytoplasm] => ADP [mitochondrion] + H+ [mitochondrion] + phosphate [mitochondrion] + propionyl-CoA [mitochondrion]. propionyl-CoA transport, no gene assigned.
- UDP [cytoplasm] => UDP [Golgi]. UDP transport, no gene assigned.
- UDP [Golgi] => UDP [cytoplasm]. UDP transport (reversible), no gene assigned.
- UDP [cytoplasm] => UDP [nucleus]. UDP transport, no gene assigned.
- UDP [nucleus] => UDP [cytoplasm]. UDP transport (reversible), no gene assigned.
- ATP [cytoplasm] + ADP [vacuole] => ADP [cytoplasm] + ATP [vacuole]. ATP transport (EC 2.7.4.6), no gene assigned.
- ADP [cytoplasm] + ATP [vacuole] => ATP [cytoplasm] + ADP [vacuole]. ATP transport (reversible) (EC 2.7.4.6), no gene assigned.
- ATP [cytoplasm] + ADP [endoplasmic reticulum membrane] => ADP [cytoplasm] + ATP [endoplasmic reticulum membrane]. ATP transport (EC 2.7.4.6), no gene assigned.
- ADP [cytoplasm] + ATP [endoplasmic reticulum membrane] => ATP [cytoplasm] + ADP [endoplasmic reticulum membrane]. ATP transport (reversible) (EC 2.7.4.6), no gene assigned.
- H+ [mitochondrion] + NADH [mitochondrion] + propanal [mitochondrion] + 0.0126981 prot_pool [cytoplasm] => NAD [mitochondrion] + propanol [mitochondrion]. aldehyde dehydrogenase (1-propanol, NAD) (EC 1.1.1.1), encoded by ADH4.
- propanol [mitochondrion] => propanol [cytoplasm]. 1-propyl alcohol transport, mitochondrial, no gene assigned.
- propanol [cytoplasm] => propanol [mitochondrion]. 1-propyl alcohol transport, mitochondrial (reversible), no gene assigned.
- propanol [cytoplasm] => propanol [extracellular]. 1-propyl alcohol transport, cytosol, no gene assigned.
- propanol [extracellular] => propanol [cytoplasm]. 1-propyl alcohol transport, cytosol (reversible), no gene assigned.
- H+ [mitochondrion] + NADH [mitochondrion] + propanal [mitochondrion] + 15.3615 prot_pool [cytoplasm] => NAD [mitochondrion] + propanol [mitochondrion]. aldehyde dehydrogenase (1-propanol, NAD) (EC 1.1.1.1), encoded by ADH3.
- H+ [mitochondrion] + NADH [mitochondrion] + methional [mitochondrion] + 0.0126981 prot_pool [cytoplasm] => NAD [mitochondrion] + methionol [mitochondrion]. aldehyde dehydrogenase (methionol, NAD) (EC 1.1.1.1), encoded by ADH4.
- methionol [mitochondrion] => methionol [cytoplasm]. methionol transport, mitochondrial, no gene assigned.
- methionol [cytoplasm] => methionol [mitochondrion]. methionol transport, mitochondrial (reversible), no gene assigned.
- methionol [cytoplasm] => methionol [extracellular]. methionol transport, cytosol, no gene assigned.
- methionol [extracellular] => methionol [cytoplasm]. methionol transport, cytosol (reversible), no gene assigned.
- H+ [mitochondrion] + NADH [mitochondrion] + methional [mitochondrion] + 0.00681281 prot_pool [cytoplasm] => NAD [mitochondrion] + methionol [mitochondrion]. aldehyde dehydrogenase (methionol, NAD) (EC 1.1.1.1), encoded by ADH3.
- H+ [mitochondrion] + NADH [mitochondrion] + (4-hydroxyphenyl)acetaldehyde [mitochondrion] + 0.0126981 prot_pool [cytoplasm] => NAD [mitochondrion] + tyrosol [mitochondrion]. aldehyde dehydrogenase (tyrosol, NAD) (EC 1.1.1.1), encoded by ADH4.
- tyrosol [mitochondrion] => tyrosol [cytoplasm]. tyrosol transport, mitochondrial, no gene assigned.
- tyrosol [cytoplasm] => tyrosol [mitochondrion]. tyrosol transport, mitochondrial (reversible), no gene assigned.
- tyrosol [cytoplasm] => tyrosol [extracellular]. tyrosol transport, cytosol, no gene assigned.
- tyrosol [extracellular] => tyrosol [cytoplasm]. tyrosol transport, cytosol (reversible), no gene assigned.
- H+ [mitochondrion] + NADH [mitochondrion] + (4-hydroxyphenyl)acetaldehyde [mitochondrion] + 0.00681281 prot_pool [cytoplasm] => NAD [mitochondrion] + tyrosol [mitochondrion]. aldehyde dehydrogenase (tyrosol, NAD) (EC 1.1.1.1), encoded by ADH3.
- tyrosyl acetate [cytoplasm] => tyrosyl acetate [extracellular]. tyrosyl acetate transport, no gene assigned.
- methionyl acetate [cytoplasm] => methionyl acetate [extracellular]. methionyl acetate transport, no gene assigned.
- propyl acetate [cytoplasm] => propyl acetate [extracellular]. propyl acetate transport, no gene assigned.
- alkanesulfonate [extracellular] + 1.39788 prot_pool [cytoplasm] => alkanesulfonate [cytoplasm]. alkanesulfonate transport, encoded by SOA1.
- taurocholate [extracellular] + 1.39788 prot_pool [cytoplasm] => taurocholate [cytoplasm]. taurocholate transport, encoded by SOA1.
- 2 ATP [cytoplasm] + H2O [cytoplasm] + 0.312143 prot_pool [cytoplasm] => 2 ADP [cytoplasm] + H+ [cytoplasm] + polyphosphate [vacuole]. polyphosphate polymerase, c (EC 2.7.4.1), encoded by VTC4.
- H2O [vacuole] + polyphosphate [vacuole] + 0.0108819 prot_pool [cytoplasm] => H+ [vacuole] + 2 phosphate [vacuole]. polyphosphate phosphohydrolase, v (EC 3.6.1.10, 3.6.1.11), encoded by PPX1.
- H2O [vacuole] + polyphosphate [vacuole] + 0.0189237 prot_pool [cytoplasm] => H+ [vacuole] + 2 phosphate [vacuole]. polyphosphate phosphohydrolase, v (EC 3.6.1.10, 3.6.1.11), encoded by PPN1.
- H+ [vacuole] + polyphosphate [vacuole] => H+ [cytoplasm] + polyphosphate [cytoplasm]. polyphosphate transport, v-c, no gene assigned.
- H+ [cytoplasm] + polyphosphate [cytoplasm] => H+ [vacuole] + polyphosphate [vacuole]. polyphosphate transport, v-c (reversible), no gene assigned.
- H+ [cytoplasm] + polyphosphate [cytoplasm] => H+ [mitochondrion] + polyphosphate [mitochondrion]. polyphosphate transport, c-m, no gene assigned.
- H2O [mitochondrion] + polyphosphate [mitochondrion] + 0.0108819 prot_pool [cytoplasm] => H+ [mitochondrion] + 2 phosphate [mitochondrion]. polyphosphate phosphohydrolase, m (EC 3.6.1.10, 3.6.1.11), encoded by PPX1.
- H2O [mitochondrion] + polyphosphate [mitochondrion] + 0.0189237 prot_pool [cytoplasm] => H+ [mitochondrion] + 2 phosphate [mitochondrion]. polyphosphate phosphohydrolase, m (EC 3.6.1.10, 3.6.1.11), encoded by PPN1.
- H+ [mitochondrion] + polyphosphate [mitochondrion] => H+ [cytoplasm] + polyphosphate [cytoplasm]. polyphosphate transport, c-m (reversible), no gene assigned.
- H+ [cytoplasm] + polyphosphate [cytoplasm] => H+ [nucleus] + polyphosphate [nucleus]. polyphosphate transport, c-n, no gene assigned.
- H2O [nucleus] + polyphosphate [nucleus] + 0.0108819 prot_pool [cytoplasm] => H+ [nucleus] + 2 phosphate [nucleus]. polyphosphate phosphohydrolase, n (EC 3.6.1.10, 3.6.1.11), encoded by PPX1.
- H2O [nucleus] + polyphosphate [nucleus] + 0.0189237 prot_pool [cytoplasm] => H+ [nucleus] + 2 phosphate [nucleus]. polyphosphate phosphohydrolase, n (EC 3.6.1.10, 3.6.1.11), encoded by PPN1.
- H+ [nucleus] + polyphosphate [nucleus] => H+ [cytoplasm] + polyphosphate [cytoplasm]. polyphosphate transport, c-n (reversible), no gene assigned.
- H+ [vacuole] + 2 phosphate [vacuole] + 0.00807366 prot_pool [cytoplasm] => H2O [vacuole] + polyphosphate [vacuole]. polyphosphate phosphohydrolase, v (reversible) (EC 3.6.1.10, 3.6.1.11), encoded by PPX1.
- H+ [vacuole] + 2 phosphate [vacuole] + 0.0140401 prot_pool [cytoplasm] => H2O [vacuole] + polyphosphate [vacuole]. polyphosphate phosphohydrolase, v (reversible) (EC 3.6.1.10, 3.6.1.11), encoded by PPN1.
- H+ [mitochondrion] + 2 phosphate [mitochondrion] + 0.00807366 prot_pool [cytoplasm] => H2O [mitochondrion] + polyphosphate [mitochondrion]. polyphosphate phosphohydrolase, m (reversible) (EC 3.6.1.10, 3.6.1.11), encoded by PPX1.
- H+ [mitochondrion] + 2 phosphate [mitochondrion] + 0.0140401 prot_pool [cytoplasm] => H2O [mitochondrion] + polyphosphate [mitochondrion]. polyphosphate phosphohydrolase, m (reversible) (EC 3.6.1.10, 3.6.1.11), encoded by PPN1.
- H+ [nucleus] + 2 phosphate [nucleus] + 0.00807366 prot_pool [cytoplasm] => H2O [nucleus] + polyphosphate [nucleus]. polyphosphate phosphohydrolase, n (reversible) (EC 3.6.1.10, 3.6.1.11), encoded by PPX1.
- H+ [nucleus] + 2 phosphate [nucleus] + 0.0140401 prot_pool [cytoplasm] => H2O [nucleus] + polyphosphate [nucleus]. polyphosphate phosphohydrolase, n (reversible) (EC 3.6.1.10, 3.6.1.11), encoded by PPN1.
- H2O [peroxisome] + deamido-NAD(+) [peroxisome] + 4835.11 prot_pool [cytoplasm] => AMP [peroxisome] + 2 H+ [peroxisome] + nicotinic acid D-ribonucleotide [peroxisome]. deamino-NAD diphosphatase (EC 3.6.1.22), encoded by NPY1.
- ATP [mitochondrion] + CDP [mitochondrion] + 0.0022871 prot_pool [cytoplasm] => ADP [mitochondrion] + CTP [mitochondrion]. nucleoside diphosphate kinase (EC 2.7.4.6), encoded by YNK1.
- ATP [mitochondrion] + dADP [mitochondrion] + 0.0022871 prot_pool [cytoplasm] => ADP [mitochondrion] + dATP [mitochondrion]. nucleoside diphosphate kinase (EC 2.7.4.6), encoded by YNK1.
- ATP [mitochondrion] + dCDP [mitochondrion] + 0.0022871 prot_pool [cytoplasm] => ADP [mitochondrion] + dCTP [mitochondrion]. nucleoside diphosphate kinase (EC 2.7.4.6), encoded by YNK1.
- ATP [mitochondrion] + dGDP [mitochondrion] + 0.0022871 prot_pool [cytoplasm] => ADP [mitochondrion] + dGTP [mitochondrion]. nucleoside diphosphate kinase (EC 2.7.4.6), encoded by YNK1.
- ATP [mitochondrion] + dTDP [mitochondrion] + 0.358542 prot_pool [cytoplasm] => ADP [mitochondrion] + dTTP [mitochondrion]. nucleoside diphosphate kinase (EC 2.7.4.6), encoded by YNK1.
- ATP [mitochondrion] + GDP [mitochondrion] + 0.0022871 prot_pool [cytoplasm] => ADP [mitochondrion] + GTP [mitochondrion]. nucleoside diphosphate kinase (EC 2.7.4.6), encoded by YNK1.
- ATP [mitochondrion] + IDP [mitochondrion] + 0.0022871 prot_pool [cytoplasm] => ADP [mitochondrion] + ITP [mitochondrion]. nucleoside diphosphate kinase (EC 2.7.4.6), encoded by YNK1.
- 1-pyrroline-5-carboxylate [mitochondrion] + 2 H2O [mitochondrion] + NAD [mitochondrion] + 11.9324 prot_pool [cytoplasm] => H+ [mitochondrion] + L-glutamate [mitochondrion] + NADH [mitochondrion]. 1-pyrroline-5-carboxylate dehydrogenase (EC 1.2.1.88), encoded by PUT2.
- 2-amino-6-(hydroxymethyl)-7,8-dihydropteridin-4-ol [mitochondrion] + ATP [mitochondrion] + 11.2873 prot_pool [cytoplasm] => (2-amino-4-hydroxy-7,8-dihydropteridin-6-yl)methyl trihydrogen diphosphate [mitochondrion] + AMP [mitochondrion] + H+ [mitochondrion]. 2-amino-4-hydroxy-6-hydroxymethyldihydropteridine diphosphokinase (EC 2.5.1.15, 2.7.6.3, 4.1.2.25), encoded by FOL1.
- (2-amino-4-hydroxy-7,8-dihydropteridin-6-yl)methyl trihydrogen diphosphate [mitochondrion] + 4-aminobenzoate [mitochondrion] + 237.309 prot_pool [cytoplasm] => 7,8-dihydropteroate [mitochondrion] + diphosphate [mitochondrion]. dihydropteroate synthase (EC 2.5.1.15, 2.7.6.3, 4.1.2.25), encoded by FOL1.
- 7,8-dihydropteroate [mitochondrion] => 7,8-dihydropteroate [cytoplasm]. dihydropteroate transport (reversible), no gene assigned.
- 7,8-dihydropteroate [cytoplasm] => 7,8-dihydropteroate [mitochondrion]. dihydropteroate transport, no gene assigned.
- acetaldehyde [mitochondrion] + H+ [mitochondrion] + NADH [mitochondrion] + 0.0126981 prot_pool [cytoplasm] => ethanol [mitochondrion] + NAD [mitochondrion]. mitochondrial alcohol dehydrogenase (EC 1.1.1.1), encoded by ADH4.
- acetaldehyde [mitochondrion] + H+ [mitochondrion] + NADH [mitochondrion] + 0.00320397 prot_pool [cytoplasm] => ethanol [mitochondrion] + NAD [mitochondrion]. mitochondrial alcohol dehydrogenase (EC 1.1.1.1), encoded by ADH3.
- 2-methylbutanal [mitochondrion] + H+ [mitochondrion] + NADH [mitochondrion] + 0.0126981 prot_pool [cytoplasm] => 2-methylbutanol [mitochondrion] + NAD [mitochondrion]. aldehyde dehydrogenase (2-methylbutanol, NAD) (EC 1.1.1.1), encoded by ADH4.
- 2-methylbutanol [mitochondrion] => 2-methylbutanol [cytoplasm]. 2-methyl-1-butanol transport (reversible), no gene assigned.
- 2-methylbutanol [cytoplasm] => 2-methylbutanol [extracellular]. 2-methyl-1-butanol transport, no gene assigned.
- 2-methylbutanol [extracellular] => 2-methylbutanol [cytoplasm]. 2-methyl-1-butanol transport (reversible), no gene assigned.
- 2-methylbutanol [cytoplasm] => 2-methylbutanol [mitochondrion]. 2-methyl-1-butanol transport, no gene assigned.
- 2-methylbutanal [mitochondrion] + H+ [mitochondrion] + NADH [mitochondrion] + 0.00681281 prot_pool [cytoplasm] => 2-methylbutanol [mitochondrion] + NAD [mitochondrion]. aldehyde dehydrogenase (2-methylbutanol, NAD) (EC 1.1.1.1), encoded by ADH3.
- H+ [mitochondrion] + NADH [mitochondrion] + phenylacetaldehyde [mitochondrion] + 0.0126981 prot_pool [cytoplasm] => 2-phenylethanol [mitochondrion] + NAD [mitochondrion]. aldehyde dehydrogenase (2-phenylethanol, NAD) (EC 1.1.1.1), encoded by ADH4.
- 2-phenylethanol [mitochondrion] => 2-phenylethanol [cytoplasm]. 2-phenylethanol transport, no gene assigned.
- 2-phenylethanol [cytoplasm] => 2-phenylethanol [extracellular]. 2-phenylethanol transport (reversible), no gene assigned.
- 2-phenylethanol [extracellular] => 2-phenylethanol [cytoplasm]. 2-phenylethanol transport, no gene assigned.
- 2-phenylethanol [cytoplasm] => 2-phenylethanol [mitochondrion]. 2-phenylethanol transport (reversible), no gene assigned.
- H+ [mitochondrion] + NADH [mitochondrion] + phenylacetaldehyde [mitochondrion] + 0.00681281 prot_pool [cytoplasm] => 2-phenylethanol [mitochondrion] + NAD [mitochondrion]. aldehyde dehydrogenase (2-phenylethanol, NAD) (EC 1.1.1.1), encoded by ADH3.
- acetaldehyde [mitochondrion] + H2O [mitochondrion] + NAD [mitochondrion] + 0.438904 prot_pool [cytoplasm] => acetate [mitochondrion] + 2 H+ [mitochondrion] + NADH [mitochondrion]. aldehyde dehydrogenase (acetylaldehyde, NAD) (EC 1.2.1.5), encoded by ALD4.
- H2O [mitochondrion] + indol-3-ylacetaldehyde [mitochondrion] + NAD [mitochondrion] + 0.221706 prot_pool [cytoplasm] => 2 H+ [mitochondrion] + indole-3-acetate [mitochondrion] + NADH [mitochondrion]. aldehyde dehydrogenase (indole-3-acetaldehyde, NAD) (EC 1.2.1.5), encoded by ALD4.
- 3-methylbutanal [mitochondrion] + H+ [mitochondrion] + NADH [mitochondrion] + 0.0126981 prot_pool [cytoplasm] => isoamylol [mitochondrion] + NAD [mitochondrion]. aldehyde dehydrogenase (isoamyl alcohol, NAD) (EC 1.1.1.1), encoded by ADH4.
- isoamylol [mitochondrion] => isoamylol [cytoplasm]. isoamyl alcohol transport (reversible), no gene assigned.
- isoamylol [cytoplasm] => isoamylol [extracellular]. isoamyl alcohol transport, no gene assigned.
- isoamylol [extracellular] => isoamylol [cytoplasm]. isoamyl alcohol transport (reversible), no gene assigned.
- isoamylol [cytoplasm] => isoamylol [mitochondrion]. isoamyl alcohol transport, no gene assigned.
- 3-methylbutanal [mitochondrion] + H+ [mitochondrion] + NADH [mitochondrion] + 0.00681281 prot_pool [cytoplasm] => isoamylol [mitochondrion] + NAD [mitochondrion]. aldehyde dehydrogenase (isoamyl alcohol, NAD) (EC 1.1.1.1), encoded by ADH3.
- H+ [mitochondrion] + isobutyraldehyde [mitochondrion] + NADH [mitochondrion] + 0.0126981 prot_pool [cytoplasm] => isobutanol [mitochondrion] + NAD [mitochondrion]. aldehyde dehydrogenase (isobutyl alcohol, NAD) (EC 1.1.1.1), encoded by ADH4.
- isobutanol [mitochondrion] => isobutanol [cytoplasm]. isobutyl alcohol transport (reversible), no gene assigned.
- isobutanol [cytoplasm] => isobutanol [extracellular]. isobutyl alcohol transport, no gene assigned.
- isobutanol [extracellular] => isobutanol [cytoplasm]. isobutyl alcohol transport (reversible), no gene assigned.
- isobutanol [cytoplasm] => isobutanol [mitochondrion]. isobutyl alcohol transport, no gene assigned.
- H+ [mitochondrion] + isobutyraldehyde [mitochondrion] + NADH [mitochondrion] + 0.00681281 prot_pool [cytoplasm] => isobutanol [mitochondrion] + NAD [mitochondrion]. aldehyde dehydrogenase (isobutyl alcohol, NAD) (EC 1.1.1.1), encoded by ADH3.
- H+ [mitochondrion] + indol-3-ylacetaldehyde [mitochondrion] + NADH [mitochondrion] + 0.0126981 prot_pool [cytoplasm] => NAD [mitochondrion] + tryptophol [mitochondrion]. aldehyde dehydrogenase (tryptophol, NAD) (EC 1.1.1.1), encoded by ADH4.
- tryptophol [mitochondrion] => tryptophol [cytoplasm]. tryptophol transport (reversible), no gene assigned.
- tryptophol [cytoplasm] => tryptophol [extracellular]. tryptophol transport, no gene assigned.
- tryptophol [extracellular] => tryptophol [cytoplasm]. tryptophol transport (reversible), no gene assigned.
- tryptophol [cytoplasm] => tryptophol [mitochondrion]. tryptophol transport, no gene assigned.
- H+ [mitochondrion] + indol-3-ylacetaldehyde [mitochondrion] + NADH [mitochondrion] + 0.00681281 prot_pool [cytoplasm] => NAD [mitochondrion] + tryptophol [mitochondrion]. aldehyde dehydrogenase (tryptophol, NAD) (EC 1.1.1.1), encoded by ADH3.
- H2O [vacuole] + trehalose [vacuole] + 0.227746 prot_pool [cytoplasm] => 2 D-glucose [vacuole]. alpha,alpha-trehalase (EC 3.2.1.28), encoded by ATH1.
- H2O [vacuole] + trehalose [vacuole] + 0.149167 prot_pool [cytoplasm] => 2 D-glucose [vacuole]. alpha,alpha-trehalase (EC 3.2.1.28), encoded by NTH2.
- 4-aminobutanal [mitochondrion] + H2O [mitochondrion] + NAD [mitochondrion] + 0.221706 prot_pool [cytoplasm] => gamma-aminobutyrate [mitochondrion] + 2 H+ [mitochondrion] + NADH [mitochondrion]. Aminobutyraldehyde dehydrogenase (EC 1.2.1.5), encoded by ALD4.
- ATP [mitochondrion] + L-arginine [mitochondrion] + tRNA(Arg) [mitochondrion] + 0.787329 prot_pool [cytoplasm] => AMP [mitochondrion] + Arg-tRNA(Arg) [mitochondrion] + diphosphate [mitochondrion]. arginyl-tRNA synthetase (EC 6.1.1.19), encoded by MSR1.
- ATP [mitochondrion] + L-asparagine [mitochondrion] + tRNA(Asn) [mitochondrion] + 1.56174 prot_pool [cytoplasm] => AMP [mitochondrion] + Asn-tRNA(Asn) [mitochondrion] + diphosphate [mitochondrion]. asparaginyl-tRNA synthetase, miotchondrial (EC 6.1.1.22), encoded by SLM5.
- 14-demethyllanosterol [cytoplasm] + 5 H+ [cytoplasm] + 3 oxygen [cytoplasm] + 6 Ferrocytochrome b5 [endoplasmic reticulum membrane] + 0.51177 prot_pool [cytoplasm] => 4beta-methylzymosterol-4alpha-carboxylic acid [cytoplasm] + 4 H2O [cytoplasm] + 6 Ferricytochrome b5 [endoplasmic reticulum membrane]. C-4 sterol methyl oxidase (4,4-dimethylzymosterol) (EC 1.14.13.72), encoded by ERG25.
- NADH [endoplasmic reticulum membrane] + 2 Ferricytochrome b5 [endoplasmic reticulum membrane] + 0.00795303 prot_pool [cytoplasm] => H+ [endoplasmic reticulum membrane] + NAD [endoplasmic reticulum membrane] + 2 Ferrocytochrome b5 [endoplasmic reticulum membrane]. NADH:ferricytochrome-b5 oxidoreductase (EC 1.6.2.2), encoded by CBR1.
- H+ [endoplasmic reticulum membrane] + NAD [endoplasmic reticulum membrane] + 2 Ferrocytochrome b5 [endoplasmic reticulum membrane] + 0.0145806 prot_pool [cytoplasm] => NADH [endoplasmic reticulum membrane] + 2 Ferricytochrome b5 [endoplasmic reticulum membrane]. NADH:ferricytochrome-b5 oxidoreductase (reversible) (EC 1.6.2.2), encoded by CBR1.
- NADH [endoplasmic reticulum membrane] + 2 Ferricytochrome b5 [endoplasmic reticulum membrane] + 0.00891086 prot_pool [cytoplasm] => H+ [endoplasmic reticulum membrane] + NAD [endoplasmic reticulum membrane] + 2 Ferrocytochrome b5 [endoplasmic reticulum membrane]. NADH:ferricytochrome-b5 oxidoreductase (EC 1.6.2.2), encoded by PGA3.
- H+ [endoplasmic reticulum membrane] + NAD [endoplasmic reticulum membrane] + 2 Ferrocytochrome b5 [endoplasmic reticulum membrane] + 0.0163366 prot_pool [cytoplasm] => NADH [endoplasmic reticulum membrane] + 2 Ferricytochrome b5 [endoplasmic reticulum membrane]. NADH:ferricytochrome-b5 oxidoreductase (reversible) (EC 1.6.2.2), encoded by PGA3.
- ergosta-5,7,22,24(28)-tetraen-3beta-ol [endoplasmic reticulum] + H+ [endoplasmic reticulum] + NADPH [endoplasmic reticulum] + 22.5386 prot_pool [cytoplasm] => ergosterol [endoplasmic reticulum] + NADP(+) [endoplasmic reticulum]. C-s24 sterol reductase (EC 1.3.1.71), encoded by ERG4.
- farnesyl diphosphate [lipid particle] + isopentenyl diphosphate [lipid particle] + 69.1666 prot_pool [cytoplasm] => diphosphate [lipid particle] + geranylgeranyl diphosphate [lipid particle]. cis-prenyltransferase step 01 (EC 2.5.1.87), encoded by RER2.
- geranylgeranyl diphosphate [lipid particle] + isopentenyl diphosphate [lipid particle] + 69.1666 prot_pool [cytoplasm] => diphosphate [lipid particle] + pentaprenyl diphosphate [lipid particle]. cis-prenyltransferase step 02 (EC 2.5.1.87), encoded by RER2.
- isopentenyl diphosphate [lipid particle] + pentaprenyl diphosphate [lipid particle] + 69.1666 prot_pool [cytoplasm] => diphosphate [lipid particle] + hexaprenyl diphosphate [lipid particle]. cis-prenyltransferase step 03 (EC 2.5.1.87), encoded by RER2.
- hexaprenyl diphosphate [lipid particle] + isopentenyl diphosphate [lipid particle] + 69.1666 prot_pool [cytoplasm] => diphosphate [lipid particle] + heptaprenyl diphosphate [lipid particle]. cis-prenyltransferase step 04 (EC 2.5.1.87), encoded by RER2.
- heptaprenyl diphosphate [lipid particle] + isopentenyl diphosphate [lipid particle] + 69.1666 prot_pool [cytoplasm] => diphosphate [lipid particle] + octaprenyl diphosphate [lipid particle]. cis-prenyltransferase step 05 (EC 2.5.1.87), encoded by RER2.
- isopentenyl diphosphate [lipid particle] + octaprenyl diphosphate [lipid particle] + 69.9622 prot_pool [cytoplasm] => diphosphate [lipid particle] + nonaprenyl diphosphate [lipid particle]. cis-prenyltransferase step 06 (EC 2.5.1.87), encoded by RER2.
- isopentenyl diphosphate [lipid particle] + nonaprenyl diphosphate [lipid particle] + 69.9622 prot_pool [cytoplasm] => decaprenyl diphosphate [lipid particle] + diphosphate [lipid particle]. cis-prenyltransferase step 07 (EC 2.5.1.87), encoded by RER2.
- decaprenyl diphosphate [lipid particle] + isopentenyl diphosphate [lipid particle] + 69.9622 prot_pool [cytoplasm] => diphosphate [lipid particle] + undecaprenyl diphosphate [lipid particle]. cis-prenyltransferase step 08 (EC 2.5.1.87), encoded by RER2.
- isopentenyl diphosphate [lipid particle] + undecaprenyl diphosphate [lipid particle] + 69.9622 prot_pool [cytoplasm] => diphosphate [lipid particle] + dodecaprenyl diphosphate [lipid particle]. cis-prenyltransferase step 09 (EC 2.5.1.87), encoded by RER2.
- dodecaprenyl diphosphate [lipid particle] + isopentenyl diphosphate [lipid particle] + 69.9622 prot_pool [cytoplasm] => diphosphate [lipid particle] + tridecaprenyl diphosphate [lipid particle]. cis-prenyltransferase step 10 (EC 2.5.1.87), encoded by RER2.
- isopentenyl diphosphate [lipid particle] + tridecaprenyl diphosphate [lipid particle] + 69.9622 prot_pool [cytoplasm] => diphosphate [lipid particle] + tetradecaprenyl diphosphate [lipid particle]. cis-prenyltransferase step 11 (EC 2.5.1.87), encoded by RER2.
- isopentenyl diphosphate [lipid particle] + tetradecaprenyl diphosphate [lipid particle] + 69.9622 prot_pool [cytoplasm] => diphosphate [lipid particle] + pentadecaprenyl diphosphate [lipid particle]. cis-prenyltransferase step 12 (EC 2.5.1.87), encoded by RER2.
- isopentenyl diphosphate [lipid particle] + pentadecaprenyl diphosphate [lipid particle] + 69.9622 prot_pool [cytoplasm] => diphosphate [lipid particle] + hexadecaprenyl diphosphate [lipid particle]. cis-prenyltransferase step 13 (EC 2.5.1.87), encoded by RER2.
- hexadecaprenyl diphosphate [lipid particle] + isopentenyl diphosphate [lipid particle] + 69.9622 prot_pool [cytoplasm] => diphosphate [lipid particle] + heptadecaprenyl diphosphate [lipid particle]. cis-prenyltransferase step 14 (EC 2.5.1.87), encoded by RER2.
- diphosphate [lipid particle] + heptadecaprenyl diphosphate [lipid particle] + 361.978 prot_pool [cytoplasm] => hexadecaprenyl diphosphate [lipid particle] + isopentenyl diphosphate [lipid particle]. cis-prenyltransferase step 14 (reversible) (EC 2.5.1.87), encoded by RER2.
- hexadecaprenyl diphosphate [lipid particle] + isopentenyl diphosphate [lipid particle] + 42.0299 prot_pool [cytoplasm] => diphosphate [lipid particle] + heptadecaprenyl diphosphate [lipid particle]. cis-prenyltransferase step 14 (EC 2.5.1.87), encoded by SRT1.
- diphosphate [lipid particle] + heptadecaprenyl diphosphate [lipid particle] + 182.177 prot_pool [cytoplasm] => hexadecaprenyl diphosphate [lipid particle] + isopentenyl diphosphate [lipid particle]. cis-prenyltransferase step 14 (reversible) (EC 2.5.1.87), encoded by SRT1.
- farnesyl diphosphate [lipid particle] + isopentenyl diphosphate [lipid particle] + 41.9531 prot_pool [cytoplasm] => diphosphate [lipid particle] + geranylgeranyl diphosphate [lipid particle]. cis-prenyltransferase step 01 (EC 2.5.1.87), encoded by SRT1.
- geranylgeranyl diphosphate [lipid particle] + isopentenyl diphosphate [lipid particle] + 41.9531 prot_pool [cytoplasm] => diphosphate [lipid particle] + pentaprenyl diphosphate [lipid particle]. cis-prenyltransferase step 02 (EC 2.5.1.87), encoded by SRT1.
- isopentenyl diphosphate [lipid particle] + pentaprenyl diphosphate [lipid particle] + 41.9531 prot_pool [cytoplasm] => diphosphate [lipid particle] + hexaprenyl diphosphate [lipid particle]. cis-prenyltransferase step 03 (EC 2.5.1.87), encoded by SRT1.
- hexaprenyl diphosphate [lipid particle] + isopentenyl diphosphate [lipid particle] + 41.9531 prot_pool [cytoplasm] => diphosphate [lipid particle] + heptaprenyl diphosphate [lipid particle]. cis-prenyltransferase step 04 (EC 2.5.1.87), encoded by SRT1.
- heptaprenyl diphosphate [lipid particle] + isopentenyl diphosphate [lipid particle] + 42.0299 prot_pool [cytoplasm] => diphosphate [lipid particle] + octaprenyl diphosphate [lipid particle]. cis-prenyltransferase step 05 (EC 2.5.1.87), encoded by SRT1.
- isopentenyl diphosphate [lipid particle] + octaprenyl diphosphate [lipid particle] + 42.0299 prot_pool [cytoplasm] => diphosphate [lipid particle] + nonaprenyl diphosphate [lipid particle]. cis-prenyltransferase step 06 (EC 2.5.1.87), encoded by SRT1.
- isopentenyl diphosphate [lipid particle] + nonaprenyl diphosphate [lipid particle] + 42.0299 prot_pool [cytoplasm] => decaprenyl diphosphate [lipid particle] + diphosphate [lipid particle]. cis-prenyltransferase step 07 (EC 2.5.1.87), encoded by SRT1.
- decaprenyl diphosphate [lipid particle] + isopentenyl diphosphate [lipid particle] + 42.0299 prot_pool [cytoplasm] => diphosphate [lipid particle] + undecaprenyl diphosphate [lipid particle]. cis-prenyltransferase step 08 (EC 2.5.1.87), encoded by SRT1.
- isopentenyl diphosphate [lipid particle] + undecaprenyl diphosphate [lipid particle] + 42.0299 prot_pool [cytoplasm] => diphosphate [lipid particle] + dodecaprenyl diphosphate [lipid particle]. cis-prenyltransferase step 09 (EC 2.5.1.87), encoded by SRT1.
- dodecaprenyl diphosphate [lipid particle] + isopentenyl diphosphate [lipid particle] + 42.0299 prot_pool [cytoplasm] => diphosphate [lipid particle] + tridecaprenyl diphosphate [lipid particle]. cis-prenyltransferase step 10 (EC 2.5.1.87), encoded by SRT1.
- isopentenyl diphosphate [lipid particle] + tridecaprenyl diphosphate [lipid particle] + 42.0299 prot_pool [cytoplasm] => diphosphate [lipid particle] + tetradecaprenyl diphosphate [lipid particle]. cis-prenyltransferase step 11 (EC 2.5.1.87), encoded by SRT1.
- isopentenyl diphosphate [lipid particle] + tetradecaprenyl diphosphate [lipid particle] + 42.0299 prot_pool [cytoplasm] => diphosphate [lipid particle] + pentadecaprenyl diphosphate [lipid particle]. cis-prenyltransferase step 12 (EC 2.5.1.87), encoded by SRT1.
- isopentenyl diphosphate [lipid particle] + pentadecaprenyl diphosphate [lipid particle] + 42.0299 prot_pool [cytoplasm] => diphosphate [lipid particle] + hexadecaprenyl diphosphate [lipid particle]. cis-prenyltransferase step 13 (EC 2.5.1.87), encoded by SRT1.
- heptadecaprenyl diphosphate [lipid particle] + isopentenyl diphosphate [lipid particle] + 69.9622 prot_pool [cytoplasm] => diphosphate [lipid particle] + octadecaprenyl diphosphate [lipid particle]. cis-prenyltransferase step 15 (EC 2.5.1.87), encoded by RER2.
- diphosphate [lipid particle] + octadecaprenyl diphosphate [lipid particle] + 366.373 prot_pool [cytoplasm] => heptadecaprenyl diphosphate [lipid particle] + isopentenyl diphosphate [lipid particle]. cis-prenyltransferase step 15 (reversible) (EC 2.5.1.87), encoded by RER2.
- heptadecaprenyl diphosphate [lipid particle] + isopentenyl diphosphate [lipid particle] + 42.0299 prot_pool [cytoplasm] => diphosphate [lipid particle] + octadecaprenyl diphosphate [lipid particle]. cis-prenyltransferase step 15 (EC 2.5.1.87), encoded by SRT1.
- diphosphate [lipid particle] + octadecaprenyl diphosphate [lipid particle] + 183.85 prot_pool [cytoplasm] => heptadecaprenyl diphosphate [lipid particle] + isopentenyl diphosphate [lipid particle]. cis-prenyltransferase step 15 (reversible) (EC 2.5.1.87), encoded by SRT1.
- isopentenyl diphosphate [lipid particle] + octadecaprenyl diphosphate [lipid particle] + 69.9622 prot_pool [cytoplasm] => diphosphate [lipid particle] + nonadecaprenyl diphosphate [lipid particle]. cis-prenyltransferase step 16 (EC 2.5.1.87), encoded by RER2.
- isopentenyl diphosphate [lipid particle] + nonadecaprenyl diphosphate [lipid particle] + 69.9622 prot_pool [cytoplasm] => diphosphate [lipid particle] + icosaprenyl diphosphate [lipid particle]. cis-prenyltransferase step 17 (EC 2.5.1.87), encoded by RER2.
- icosaprenyl diphosphate [lipid particle] + isopentenyl diphosphate [lipid particle] + 69.2831 prot_pool [cytoplasm] => diphosphate [lipid particle] + henicosaprenyl diphosphate [lipid particle]. cis-prenyltransferase step 18 (EC 2.5.1.87), encoded by RER2.
- henicosaprenyl diphosphate [lipid particle] + isopentenyl diphosphate [lipid particle] + 69.2831 prot_pool [cytoplasm] => diphosphate [lipid particle] + docosaprenyl diphosphate [lipid particle]. cis-prenyltransferase step 19 (EC 2.5.1.87), encoded by RER2.
- henicosaprenyl diphosphate [lipid particle] + isopentenyl diphosphate [lipid particle] + 41.9728 prot_pool [cytoplasm] => diphosphate [lipid particle] + docosaprenyl diphosphate [lipid particle]. cis-prenyltransferase step 19 (EC 2.5.1.87), encoded by SRT1.
- icosaprenyl diphosphate [lipid particle] + isopentenyl diphosphate [lipid particle] + 41.9728 prot_pool [cytoplasm] => diphosphate [lipid particle] + henicosaprenyl diphosphate [lipid particle]. cis-prenyltransferase step 18 (EC 2.5.1.87), encoded by SRT1.
- isopentenyl diphosphate [lipid particle] + nonadecaprenyl diphosphate [lipid particle] + 41.9728 prot_pool [cytoplasm] => diphosphate [lipid particle] + icosaprenyl diphosphate [lipid particle]. cis-prenyltransferase step 17 (EC 2.5.1.87), encoded by SRT1.
- isopentenyl diphosphate [lipid particle] + octadecaprenyl diphosphate [lipid particle] + 42.0299 prot_pool [cytoplasm] => diphosphate [lipid particle] + nonadecaprenyl diphosphate [lipid particle]. cis-prenyltransferase step 16 (EC 2.5.1.87), encoded by SRT1.
- H2O [cytoplasm] + spermidine [cytoplasm] + ubiquinone-6 [mitochondrion] + 794.296 prot_pool [cytoplasm] => 4-aminobutanal [cytoplasm] + trimethylenediamine [cytoplasm] + ubiquinol-6 [mitochondrion]. deoxyhypusine synthase, cytosolic/mitochondrial (EC 2.5.1.46), encoded by DYS1.
- 4-aminobutanal [cytoplasm] => 4-aminobutanal [mitochondrion]. 4-aminobutanal transport, no gene assigned.
- 4-aminobutanal [mitochondrion] => 4-aminobutanal [cytoplasm]. 4-aminobutanal transport (reversible), no gene assigned.
- dihydrofolic acid [mitochondrion] + H+ [mitochondrion] + NADPH [mitochondrion] + 0.0309136 prot_pool [cytoplasm] => NADP(+) [mitochondrion] + THF [mitochondrion]. dihydrofolate reductase (EC 1.5.1.3), encoded by DFR1.
- 7,8-dihydroneopterin [mitochondrion] + 315.447 prot_pool [cytoplasm] => 2-amino-6-(hydroxymethyl)-7,8-dihydropteridin-4-ol [mitochondrion] + glycolaldehyde [mitochondrion]. dihydroneopterin aldolase (EC 2.5.1.15, 2.7.6.3, 4.1.2.25), encoded by FOL1.
- 2-amino-6-(hydroxymethyl)-7,8-dihydropteridin-4-ol [mitochondrion] + 4-aminobenzoate [mitochondrion] + 237.309 prot_pool [cytoplasm] => 7,8-dihydropteroate [mitochondrion] + H2O [mitochondrion]. dihydropteroate synthase (EC 2.5.1.15, 2.7.6.3, 4.1.2.25), encoded by FOL1.
- glycolaldehyde [mitochondrion] => glycolaldehyde [cytoplasm]. glycoaldehyde transport (reversible), no gene assigned.
- glycolaldehyde [cytoplasm] => glycolaldehyde [mitochondrion]. glycoaldehyde transport, no gene assigned.
- glycolaldehyde [cytoplasm] => glycolaldehyde [extracellular]. glycoaldehyde transport (reversible), no gene assigned.
- glycolaldehyde [extracellular] => glycolaldehyde [cytoplasm]. glycoaldehyde transport, no gene assigned.
- ATP [mitochondrion] + L-histidine [mitochondrion] + tRNA(His) [mitochondrion] + 0.41634 prot_pool [cytoplasm] => AMP [mitochondrion] + diphosphate [mitochondrion] + His-tRNA(His) [mitochondrion]. histidyl-tRNA synthetase (EC 6.1.1.21), encoded by HTS1.
- H+ [mitochondrion] + hydrogen peroxide [mitochondrion] + TRX1 [mitochondrion] + 0.0127505 prot_pool [cytoplasm] => 2 H2O [mitochondrion] + TRX1 disulphide [mitochondrion]. hydrogen peroxide reductase (thioredoxin) (EC 1.11.1.15), encoded by PRX1 and TRX3.
- NADPH [mitochondrion] + TRX1 disulphide [mitochondrion] + 0.0159009 prot_pool [cytoplasm] => NADP(+) [mitochondrion] + TRX1 [mitochondrion]. thioredoxin reductase (NADPH) (EC 1.8.1.7, 1.8.1.9), encoded by TRX3 and TRR2.
- NADPH [mitochondrion] + TRX1 disulphide [mitochondrion] + 0.0209485 prot_pool [cytoplasm] => NADP(+) [mitochondrion] + TRX1 [mitochondrion]. thioredoxin reductase (NADPH) (EC 1.8.1.7, 1.8.1.9), encoded by TRX3 and GLR1.
- H+ [peroxisome] + hydrogen peroxide [peroxisome] + TRX1 [peroxisome] + 0.00880036 prot_pool [cytoplasm] => 2 H2O [peroxisome] + TRX1 disulphide [peroxisome]. hydrogen peroxide reductase (thioredoxin) (EC 1.11.1.15), encoded by TRX2 and AHP1.